AGORA2 Acinetobacter baumannii ABNIH4: Glycine, serine, alanine, and threonine metabolism
Organism: Acinetobacter baumannii ABNIH4
22 reactions and 29 genes.

reaction | equation | compartment | EC | gene rule | PMID
AACTOOR: Aminoacetone:Oxygen Oxidoreductase (Deaminating) (Flavin-Containing) | ammonioacetone + H2O + O2 -> Hydrogen peroxide + methylglyoxal + Ammonium | cytosol | 1.4.3.21, 1.4.3.4, 1.4.3.6 | ABNIH4_RS35735 | -
ASPKi: aspartate kinase, irreversible | L-aspartate + ATP -> 4-Phospho-L-aspartate + ADP | cytosol | - | 992405.3.2818.peg | -
ASAD: aspartate-semialdehyde dehydrogenase | L-Aspartate 4-semialdehyde + NADP+ + phosphate <-> 4-Phospho-L-aspartate + H+ + NADPH | cytosol | 1.2.1.11 | 992405.3.1273_2.peg | -
CHOLD: choline dehydrogenase | Choline + NAD+ -> betaine aldehyde + H+ + NADH | cytosol | 1.1.1.-, 1.1.1.1 | ABNIH4_RS21880 | -
BETALDHx: betaine-aldehyde dehydrogenase | betaine aldehyde + H2O + NAD+ -> glycine betaine + 2 H+ + NADH | cytosol | 1.2.1.8 | ABNIH4_RS21875 | -
BETALDHy: betaine-aldehyde dehydrogenase | betaine aldehyde + H2O + NADP+ -> glycine betaine + 2 H+ + NADPH | cytosol | 1.2.1.8 | ABNIH4_RS21875 | -
D_PROHOX: pro-D[c]:oxygen oxidoreductase (deaminating) | O2 + D-proline -> 1-pyrroline-2-carboxylate + Hydrogen peroxide + H+ | cytosol | 1.4.3.3 | ABNIH4_RS22750 | -
GLYD: glycerate dehydrogenase | H+ + 3-hydroxypyruvate + NADH <-> D-glycerate + NAD+ | cytosol | 1.1.1.29 | ABNIH4_RS24210 | -
GLYDy: Glycerate dehydrogenase (NADP) | H+ + 3-hydroxypyruvate + NADPH <-> D-glycerate + NADP+ | cytosol | 1.1.1.79, 1.1.1.81 | ABNIH4_RS24210 | -
HSDx: homoserine dehydrogenase (NADH) | L-homoserine + NAD+ <-> L-Aspartate 4-semialdehyde + H+ + NADH | cytosol | 1.1.1.3 | 992405.3.2.peg or 992405.3.400.peg | -
HSDy: homoserine dehydrogenase (NADPH) | L-homoserine + NADP+ <-> L-Aspartate 4-semialdehyde + H+ + NADPH | cytosol | 1.1.1.3 | 992405.3.2.peg or 992405.3.400.peg | -
HSK: homoserine kinase | ATP + L-homoserine -> ADP + H+ + O-phosphonato-L-homoserine(2-) | cytosol | 2.7.1.39 | 992405.3.1713_6.peg or 992405.3.481_6.peg | -
THRS: Threonine Synthase | H2O + O-phosphonato-L-homoserine(2-) -> phosphate + L-threonine | cytosol | 4.2.3.1 | 992405.3.3.peg | -
THRD_L: L-Threonine Deaminase | L-threonine -> 2-Oxobutanoate + Ammonium | cytosol | 4.3.1.19 | 992405.3.1457_2.peg or 992405.3.1458_2.peg or 992405.3.2059_2.peg or 992405.3.3007_3.peg | -
PGCDr: 3-Phospho-D-glycerateNAD+ 2-oxidoreductase | 3-Phospho-D-glycerate + NAD+ <-> 3-phosphonatooxypyruvate(3-) + H+ + NADH | cytosol | 1.1.1.95 | 992405.3.1989.peg | -
PSERT: Phosphoserine Transaminase | 3-phosphonatooxypyruvate(3-) + L-glutamate -> 2-Oxoglutarate + O-Phospho-L-serine | cytosol | 2.6.1.52 | 992405.3.510_2.peg | -
PSP_L: Phosphoserine Phosphatase (L-Serine) | H2O + O-Phospho-L-serine -> phosphate + L-serine | cytosol | 3.1.3.3 | 992405.3.1009_4.peg or 992405.3.1257_4.peg or 992405.3.1927_4.peg or 992405.3.2188_4.peg | -
GHMT2r: Glycine Hydroxymethyltransferase, Reversible | L-serine + 5,6,7,8-Tetrahydrofolate <-> Glycine + H2O + 5,10-Methylenetetrahydrofolate | cytosol | 2.1.2.1 | 992405.3.1661.peg | -
GCCa: glycine-cleavage complex | Glycine + H+ + Lipoylprotein -> S-Aminomethyldihydrolipoylprotein + CO2 | cytosol | 1.4.4.2 | ABNIH4_RS40165 or ABNIH4_RS37295 or ABNIH4_RS38790 | -
GCCb: glycine cleavage complex | S-Aminomethyldihydrolipoylprotein + 5,6,7,8-Tetrahydrofolate -> Dihydrolipolprotein + 5,10-Methylenetetrahydrofolate + Ammonium | cytosol | 2.1.2.10 | ABNIH4_RS24820 and unknown gene | -
GCCc: glycine-cleavage complex | Dihydrolipolprotein + NAD+ -> H+ + Lipoylprotein + NADH | cytosol | 1.8.1.4 | ABNIH4_RS33395 or ((ABNIH4_RS40165 or ABNIH4_RS37295 or ABNIH4_RS38790) and ABNIH4_RS24820) or (unknown gene and ABNIH4_RS24820 and unknown gene) | -
SERD_D: d_Serine deaminase | D-serine -> Ammonium + Pyruvate | cytosol | 4.3.1.18 | ABNIH4_RS21575 | -

Genes: ABNIH4_RS35735, 992405.3.1273_2.peg, 992405.3.2818.peg, ABNIH4_RS21875, ABNIH4_RS21880, ABNIH4_RS22750, ABNIH4_RS40165, ABNIH4_RS37295, ABNIH4_RS38790, ABNIH4_RS24820, ABNIH4_RS33395, 992405.3.1661.peg, ABNIH4_RS24210, 992405.3.2.peg, 992405.3.400.peg, 992405.3.1713_6.peg, 992405.3.481_6.peg, 992405.3.1989.peg, 992405.3.510_2.peg, 992405.3.1009_4.peg, 992405.3.1257_4.peg, 992405.3.1927_4.peg, 992405.3.2188_4.peg, ABNIH4_RS21575, 992405.3.1457_2.peg, 992405.3.1458_2.peg, 992405.3.2059_2.peg, 992405.3.3007_3.peg, 992405.3.3.peg